AGORA2 Enterococcus faecium VAN 345: Terpenoid backbone biosynthesis
Organism: Enterococcus faecium VAN 345
12 reactions and 5 genes.

1. 1-deoxy-D-xylulose 5-phosphate synthase (DXPS), EC 4.1.3.37
   Glyceraldehyde 3-phosphate + H+ + Pyruvate -> CO2 + 1-deoxy-D-xylulose 5-phosphate  (cytosol)
   Genes: 1157471.3.2078.peg

2. 1-deoxy-D-xylulose reductoisomerase (DXPRIi), EC 1.1.1.267
   1-deoxy-D-xylulose 5-phosphate + H+ + NADPH -> 2-C-methyl-D-erythritol 4-phosphate + NADP+  (cytosol)

3. 2-C-methyl-D-erythritol 4-phosphate cytidylyltransferase (MEPCT), EC 2.7.7.60
   2-C-methyl-D-erythritol 4-phosphate + CTP + H+ -> 4-(cytidine 5-diphospho)-2-C-methyl-D-erythritol + Diphosphate  (cytosol)
   Genes: SM3_RS08705

4. 4-(cytidine 5-diphospho)-2-C-methyl-D-erythritol kinase (CDPMEK), EC 2.7.1.148
   4-(cytidine 5-diphospho)-2-C-methyl-D-erythritol + ATP -> 2-phospho-4-(cytidine 5-diphospho)-2-C-methyl-D-erythritol + ADP + H+  (cytosol)
   Genes: SM3_RS07370

5. 2-C-methyl-D-erythritol 2,4-cyclodiphosphate synthase (MECDPS), EC 4.6.1.12
   2-phospho-4-(cytidine 5-diphospho)-2-C-methyl-D-erythritol -> 2-C-methyl-D-erythritol 2,4-cyclodiphosphate + CMP  (cytosol)

6. 2C-methyl-D-erythritol 2,4 cyclodiphosphate dehydratase (MECDPDH2), EC 1.17.7.1
   2-C-methyl-D-erythritol 2,4-cyclodiphosphate + NADH -> 1-hydroxy-2-methyl-2-(E)-butenyl 4-diphosphate + H2O + NAD+  (cytosol)

7. 1-hydroxy-2-methyl-2-(E)-butenyl 4-diphosphate reductase (dmpp) (DMPPS), EC 1.17.1.2
   1-hydroxy-2-methyl-2-(E)-butenyl 4-diphosphate + H+ + NADH -> Dimethylallyl diphosphate + H2O + NAD+  (cytosol)

8. geranylgeranyltranstransferase (GGTT), EC 2.5.1.81
   2-trans,6-trans,10-trans-geranylgeranyl diphosphate(3-) + Isopentenyl diphosphate -> all-trans-Pentaprenyl diphosphate + Diphosphate  (cytosol)
   Genes: SM3_RS06955 or SM3_RS06950

9. trans-pentaprenyltranstransferase (PPTT), EC 2.5.1.90
   Isopentenyl diphosphate + all-trans-Pentaprenyl diphosphate -> all-trans-Hexaprenyl diphosphate + Diphosphate  (cytosol)
   Genes: SM3_RS06955 or SM3_RS06950

10. trans-hexaprenyltranstransferase (HEXTT), EC 2.5.1.30
   all-trans-Hexaprenyl diphosphate + Isopentenyl diphosphate -> all-trans-Heptaprenyl diphosphate + Diphosphate  (cytosol)
   Genes: SM3_RS06955 and SM3_RS06950

11. all-trans-Heptaprenyltransferase (HETT), EC 2.5.1.90
   all-trans-Heptaprenyl diphosphate + Isopentenyl diphosphate -> all-trans-Octaprenyl diphosphate + Diphosphate  (cytosol)

12. prenyl transferase (PREN), EC 2.5.1.30
   Farnesyl diphosphate + 4 Isopentenyl diphosphate -> all-trans-Heptaprenyl diphosphate + 4 Diphosphate  (cytosol)

Genes: SM3_RS07370, 1157471.3.2078.peg, SM3_RS06955, SM3_RS06950, SM3_RS08705